# Vitamin B6 metabolism - Mannheimia varigena USDA-ARS-USMARC-1388
KEGG pathway mve00750
Organism: Mannheimia varigena USDA-ARS-USMARC-1388 (Prokaryotes > Bacteria > other Gammaproteobacteria > Mannheimia)
Projected from a reference pathway through KEGG orthologs, so not all of it need apply to this organism.
Only part of this genome's gene assignments is listed here.
Class: Metabolism > Metabolism of cofactors and vitamins

Reactions
Pyridoxine phosphate => Pyridoxal phosphate. Pyridoxine phosphate + Oxygen <=> Hydrogen peroxide + Pyridoxal phosphate (R00278, EC 1.4.3.5). Catalysed by pyridoxamine 5'-phosphate oxidase: X875_330.
O-Phospho-4-hydroxy-L-threonine => 4-Hydroxy-L-threonine. O-Phospho-4-hydroxy-L-threonine + H2O <=> 4-Hydroxy-L-threonine + Orthophosphate (R05086, EC 4.2.3.1). Catalysed by threonine synthase: X875_18390.
Pyridoxal => Pyridoxal phosphate. ATP + Pyridoxal <=> ADP + Pyridoxal phosphate (R00174, EC 2.7.1.35). Catalysed by pyridoxine kinase: X875_1330.
Pyridoxine <=> Pyridoxal. Pyridoxine + Oxygen <=> Pyridoxal + Hydrogen peroxide (R01711, EC 1.4.3.5). Catalysed by pyridoxamine 5'-phosphate oxidase: X875_330.
Pyridoxine => Pyridoxine phosphate. ATP + Pyridoxine <=> ADP + Pyridoxine phosphate (R01909, EC 2.7.1.35). Catalysed by pyridoxine kinase: X875_1330.
Pyridoxamine phosphate => Pyridoxal phosphate. Pyridoxamine phosphate + H2O + Oxygen <=> Pyridoxal phosphate + Ammonia + Hydrogen peroxide (R00277, EC 1.4.3.5). Catalysed by pyridoxamine 5'-phosphate oxidase: X875_330.
Pyridoxamine <=> Pyridoxal. Pyridoxamine + H2O + Oxygen <=> Pyridoxal + Ammonia + Hydrogen peroxide (R01710, EC 1.4.3.5). Catalysed by pyridoxamine 5'-phosphate oxidase: X875_330.
Pyridoxamine => Pyridoxamine phosphate. ATP + Pyridoxamine <=> ADP + Pyridoxamine phosphate (R02493, EC 2.7.1.35). Catalysed by pyridoxine kinase: X875_1330.
